# Sulfur metabolism - Streptococcus pneumoniae R6 (avirulent serotype 2)
KEGG pathway spr00920
Organism: Streptococcus pneumoniae R6 (avirulent serotype 2) (Prokaryotes > Bacteria > Bacilli > Streptococcus)
Genes are placed on KEGG's reference pathway by orthology. The organism may not use every step.
Class: Metabolism > Energy metabolism

Sulfur is an essential element for life and the metabolism of organic sulfur compounds plays an important role in the global sulfur cycle. Sulfur occurs in various oxidation states ranging from +6 in sulfate to -2 in sulfide (H2S). Sulfate reduction can occur in both an energy consuming assimilatory pathway and an energy producing dissimilatory pathway. The assimilatory pathway, which is found in a wide range of organisms, produces reduced sulfur compounds for the biosynthesis of S-containing amino acids and does not lead to direct excretion of sulfide. In the dissimilatory pathway, which is restricted to obligatory anaerobic bacterial and archaeal lineages, sulfate (or sulfur) is the terminal electron acceptor of the respiratory chain producing large quantities of inorganic sulfide. Both pathways start from the activation of sulfate by reaction with ATP to form adenylyl sulfate (APS). In the assimilatory pathway APS is converted to 3'-phosphoadenylyl sulfate (PAPS) and then reduced to sulfite, and sulfite is further reduced to sulfide by the assimilatory sulfite reductase. In the dissimilatory pathway APS is directly reduced to sulfite, and sulfite is further reduced to sulfide by the dissimilatory sulfite reductase. The capacity for oxidation of sulfur is quite widespread among bacteria and archaea, comprising phototrophs and chemolithoautotrophs. The SOX (sulfur-oxidation) system is a well-known sulfur oxidation pathway and is found in both photosynthetic and non-photosynthetic sulfur-oxidizing bacteria. Green sulfur bacteria and purple sulfur bacteria carry out anoxygenic photosynthesis with reduced sulfur compounds such as sulfide and elemental sulfur, as well as thiosulfate (in some species with the SOX system), as the electron donor for photoautotrophic growth. In some chemolithoautotrophic sulfur oxidizers (such as Thiobacillus denitrificans), it has been suggested that dissimilatory sulfur reduction enzymes operate in the reverse direction, forming a sulfur oxidation pathway from sulfite to APS and then to sulfate.

Cysteine biosynthesis, serine => cysteine (module M00021, complete in this genome)
(1) L-Serine => O-Acetyl-L-serine. L-Serine + Acetyl-CoA <=> O-Acetyl-L-serine + CoA (R00586, EC 2.3.1.30). Catalysed by serine O-acetyltransferase: cysE (spr0517).
(2) O-Acetyl-L-serine + Hydrogen sulfide => L-Cysteine. O-Acetyl-L-serine + Hydrogen sulfide <=> L-Cysteine + Acetate (R00897, EC 2.5.1.47). Catalysed by cysteine synthase: cycK (spr2015).

Further reactions
* 3'-Phosphoadenylyl sulfate => Adenylyl sulfate. 3'-Phosphoadenylyl sulfate + H2O <=> Adenylyl sulfate + Orthophosphate (R00508, EC 3.1.3.7). Catalysed by bifunctional oligoribonuclease and PAP phosphatase NrnA: spr1176.
* O-Succinyl-L-homoserine + Hydrogen sulfide => Succinate + L-Homocysteine. O-Succinyl-L-homoserine + Hydrogen sulfide <=> L-Homocysteine + Succinate (R01288, EC 2.5.1.48). Catalysed by cystathionine gamma-synthase: metB (spr1377).
* L-Homoserine => O-Succinyl-L-homoserine. Succinyl-CoA + L-Homoserine <=> CoA + O-Succinyl-L-homoserine (R01777, EC 2.3.1.46). Catalysed by homoserine O-succinyltransferase/O-acetyltransferase: metA (spr1434).

Compounds on the reference map, across all species
Acetate; Succinate; 3'-Phosphoadenylyl sulfate; Adenosine 3',5'-bisphosphate; Sulfate; L-Serine; Acetaldehyde; Sulfur; Sulfite; L-Cysteine; L-Homocysteine; Adenylyl sulfate; Taurine; L-Homoserine; Hydrogen sulfide; Thiosulfate; Methanethiol; Dimethyl sulfide; O-Acetyl-L-serine; O-Succinyl-L-homoserine; Trithionate; Tetrathionate; 2-(Methylthio)ethanesulfonate; S,S-Dimethyl-beta-propiothetin; 3-(Methylthio)propanoate; Dimethyl sulfone; Dimethyl sulfoxide; Methanesulfonic acid; Alkanesulfonate; S-Sulfanylglutathione; Polysulfide; 3-(Methylthio)propanoyl-CoA; 3-(Methylthio)acryloyl-CoA; Protein-trisulfide

Modules complete in this genome
* Cysteine biosynthesis, serine => cysteine (M00021)

Related pathways
* Glycine, serine and threonine metabolism; Cysteine and methionine metabolism; Methane metabolism; Other carbon fixation pathways
